# Cardiolipin Biosynthesis CL(22:5(7Z,10Z,13Z,16Z,19Z)/20:3(11Z,14Z,17Z)/22:5(7Z,10Z,13Z,16Z,19Z)/18:4(6Z,9Z,12Z,15Z)) (SMP0249521)

Organism: Homo sapiens
Category: Metabolite Pathway / Metabolic

## Reactions among these elements
1. Dihydroxyacetone phosphate + NADH => Glycerol 3-phosphate + NAD; enzyme: Glycerol-3-phosphate dehydrogenase [NAD(+)], cytoplasmic (GPD1)
2. Clupanodonoyl-CoA + Glycerol 3-phosphate => Coenzyme A + LysoPA(22:5(7Z,10Z,13Z,16Z,19Z)/0:0); enzyme: Glycerol-3-phosphate acyltransferase (GPAM)

## Proteins
Glycerol-3-phosphate dehydrogenase [NAD(+)], cytoplasmic (GPD1, P21695); 1-Acyl-sn-glycerol-3-phosphate acyltransferase epsilon (AGPAT5, Q9NUQ2); Phosphatidate cytidylyltransferase 2 (CDS2, O95674); CDP-diacylglycerol--glycerol-3-phosphate 3-phosphatidyltransferase, mitochondrial (PGS1, Q32NB8); Phosphatidylglycerophosphatase and protein-tyrosine phosphatase 1 (PTPMT1, Q8WUK0); Cardiolipin synthase (CRLS1, Q9UJA2); Glycerol-3-phosphate acyltransferase

## Genes in the diagram
GPAM

## Metabolites
Clupanodonoyl-CoA; Coenzyme A; Cytidine monophosphate; Cytidine triphosphate; Dihydroxyacetone phosphate; Eicosatrienoyl-CoA; Glycerol 3-phosphate; Hydrogen Ion; LysoPA(22:5(7Z,10Z,13Z,16Z,19Z)/0:0); NAD; NADH; PG(16:0/16:0); Phosphate; Pyrophosphate; Water

## Description
Cardiolipin (CL) is an important component of the inner mitochondrial membrane where it constitutes about 20% of the total lipid composition. It is essential for the optimal function of numerous enzymes that are involved in mitochondrial energy metabolism (Wikipedia). Cardiolipin biosynthesis occurs mainly in the mitochondria, but there also exists an alternative synthesis route for CDP-diacylglycerol that takes place in the endoplasmic reticulum. This second route may supplement this pathway. All membrane-localized enzymes are coloured dark green in the image. First, dihydroxyacetone phosphate (or glycerone phosphate) from glycolysis is used by the cytosolic enzyme glycerol-3-phosphate dehydrogenase [NAD(+)] to synthesize sn-glycerol 3-phosphate. Second, the mitochondrial outer membrane enzyme glycerol-3-phosphate acyltransferase esterifies an acyl-group to the sn-1 position of sn-glycerol 3-phosphate to form 1-acyl-sn-glycerol 3-phosphate (lysophosphatidic acid or LPA). Third, the enzyme 1-acyl-sn-glycerol-3-phosphate acyltransferase converts LPA into phosphatidic acid (PA or 1,2-diacyl-sn-glycerol 3-phosphate) by esterifying an acyl-group to the sn-2 position of the glycerol backbone. PA is then transferred to the inner mitochondrial membrane to continue cardiolipin synthesis. Fourth, magnesium-dependent phosphatidate cytidylyltransferase catalyzes the conversion of PA into CDP-diacylglycerol. Fifth, CDP-diacylglycerol--glycerol-3-phosphate 3-phosphatidyltransferase synthesizes phosphatidylglycerophosphate (PGP). Sixth, phosphatidylglycerophosphatase and protein-tyrosine phosphatase dephosphorylates PGP to form phosphatidylglycerol (PG). Last, cardiolipin synthase catalyzes the synthesis of cardiolipin by transferring a phosphatidyl group from a second CDP-diacylglycerol to PG. It requires a divalent metal cation cofactor.

## References
PMID 16678169, PMID 21173190, PMID 22409430, PMID 16460752, PMID 24549054, PMID 7772607, PMID 14702039, PMID 17974005